One subsystem of Generated by homology with MetaCyc database (JunGeng/Microbiota-D3), a genome-scale metabolic model of Parasutterella excrementihominis YIT 11859: 5 reactions and 4 genes.

1. dUDP kinase, EC 2.7.4.6
   ATP + dUDP -> ADP + dUTP  (system)
   Genes: ndk

2. dUTP diphosphatase;dUTP pyrophosphohydrolase;deoxyuridine 5'-triphosphate nucleotidohydrolase;deoxyuridine triphosphatase, EC 3.6.1.23, 3.6.1.9
   dUTP + H2O -> dUMP + diphosphate + H+  (system)
   Genes: dut

3. thymidylate kinase;dTMP kinase, EC 2.7.4.12, 2.7.4.13, 2.7.4.9
   ATP + dTMP -> ADP + dTDP  (system)
   Genes: tmk

4. dTDP kinase, EC 2.7.4.6
   ATP + dTDP -> ADP + dTTP  (system)
   Genes: ndk or adk

5. dCDP kinase, EC 2.7.4.6
   ATP + dCDP -> ADP + dCTP  (system)
   Genes: ndk or adk

Subsystem: pyrimidine deoxyribonucleotides de novo biosynthesis III